One subsystem of Path2Models BMID000000142833, a genome-scale metabolic model of Salmonella enterica subsp. enterica serovar Typhi str. Ty21a: 1 reaction and 1 gene.
The model assigns no subsystems; reactions are grouped by the KEGG pathway of their KEGG reaction, so a group may be only a fragment of its pathway. Arrows are two-way because the pipeline did not curate directions.

1. ATP:lipoate adenylyltransferase, EC 2.7.7.63
   H(+) + lipoate + ATP <=> diphosphate(3-) + lipoyl-AMP(1-)  (intracellular)
   Genes: MetaCyc_GH9O_5743_MONOMER

Subsystem: Lipoic acid metabolism